A KEGG organism pathway
Organism: Hydrogenophaga sp. ANAO-22 (Prokaryotes > Bacteria > Betaproteobacteria > Hydrogenophaga)
Genes are placed on KEGG's reference pathway by orthology. The organism may not use every step.

## Reaction sequence 1 (genes listed for only part of it)
(1) 5-Phospho-alpha-D-ribose 1-diphosphate <=> 1-(5-Phospho-D-ribosyl)-ATP. 1-(5-Phospho-D-ribosyl)-ATP + Diphosphate <=> ATP + 5-Phospho-alpha-D-ribose 1-diphosphate (R01071, EC 2.4.2.17). Catalysed by ATP phosphoribosyltransferase: hisG (ABSY19_08710); ATP phosphoribosyltransferase regulatory subunit: ABSY19_01400.
(2) 1-(5-Phospho-D-ribosyl)-ATP => Phosphoribosyl-AMP. 1-(5-Phospho-D-ribosyl)-ATP + H2O <=> Phosphoribosyl-AMP + Diphosphate (R04035, EC 3.6.1.31). Catalysed by phosphoribosyl-ATP pyrophosphohydrolase: ABSY19_08665.
(3) Phosphoribosyl-AMP => 5-(5-Phospho-D-ribosylaminoformimino)-1-(5-phosphoribosyl)-imidazole-4-carboxamide. Phosphoribosyl-AMP + H2O <=> 5-(5-Phospho-D-ribosylaminoformimino)-1-(5-phosphoribosyl)-imidazole-4-carboxamide (R04037, EC 3.5.4.19). Catalysed by phosphoribosyl-AMP cyclohydrolase: hisI (ABSY19_08670).
(4) 5-(5-Phospho-D-ribosylaminoformimino)-1-(5-phosphoribosyl)-imidazole-4-carboxamide <=> N-(5'-Phospho-D-1'-ribulosylformimino)-5-amino-1-(5''-phospho-D-ribosyl)-4-imidazolecarboxamide (R04640, EC 5.3.1.16). Catalysed by phosphoribosylformimino-5-aminoimidazole carboxamide ribotide isomerase: hisA (ABSY19_08685).
(5) N-(5'-Phospho-D-1'-ribulosylformimino)-5-amino-1-(5''-phospho-D-ribosyl)-4-imidazolecarboxamide => D-erythro-1-(Imidazol-4-yl)glycerol 3-phosphate. N-(5'-Phospho-D-1'-ribulosylformimino)-5-amino-1-(5''-phospho-D-ribosyl)-4-imidazolecarboxamide + L-Glutamine <=> D-erythro-1-(Imidazol-4-yl)glycerol 3-phosphate + 1-(5'-Phosphoribosyl)-5-amino-4-imidazolecarboxamide + L-Glutamate (R04558, EC 4.3.2.10). Catalysed by imidazole glycerol-phosphate synthase subunit HisF: hisF (ABSY19_08680), ABSY19_12895; imidazole glycerol-phosphate synthase subunit HisH: hisH (ABSY19_08690), hisH (ABSY19_12890).
(6) D-erythro-1-(Imidazol-4-yl)glycerol 3-phosphate => 3-(Imidazol-4-yl)-2-oxopropyl phosphate. D-erythro-1-(Imidazol-4-yl)glycerol 3-phosphate <=> 3-(Imidazol-4-yl)-2-oxopropyl phosphate + H2O (R03457, EC 4.2.1.19). Catalysed by imidazoleglycerol-phosphate dehydratase: hisB (ABSY19_08695).
(7) 3-(Imidazol-4-yl)-2-oxopropyl phosphate <=> L-Histidinol phosphate. L-Histidinol phosphate + 2-Oxoglutarate <=> 3-(Imidazol-4-yl)-2-oxopropyl phosphate + L-Glutamate (R03243, EC 2.6.1.9). Catalysed by histidinol-phosphate aminotransferase: hisC (ABSY19_08700), ABSY19_09780, ABSY19_25595.
(8) L-Histidinol phosphate => L-Histidinol. Reaction R03013. No gene is listed for this step.
(9) L-Histidinol => L-Histidinal. L-Histidinol + NAD+ <=> L-Histidinal + NADH + H+ (R03012, EC 1.1.1.23). Catalysed by histidinol dehydrogenase: hisD (ABSY19_08705).
(10) L-Histidinal => L-Histidine. L-Histidinal + H2O + NAD+ <=> L-Histidine + NADH + H+ (R01163, EC 1.1.1.23). Catalysed by histidinol dehydrogenase: hisD.

## Reaction sequence 2 (genes listed for only part of it)
(1) L-Histidine => Urocanate. L-Histidine <=> Urocanate + Ammonia (R01168, EC 4.3.1.3). Catalysed by histidine ammonia-lyase: hutH (ABSY19_23155).
(2) Urocanate => 4-Imidazolone-5-propanoate. 4-Imidazolone-5-propanoate <=> Urocanate + H2O (R02914, EC 4.2.1.49). Catalysed by urocanate hydratase: hutU (ABSY19_23160).
(3) 4-Imidazolone-5-propanoate => N-Formimino-L-glutamate. 4-Imidazolone-5-propanoate + H2O <=> N-Formimino-L-glutamate (R02288, EC 3.5.2.7). Catalysed by imidazolonepropionase: hutI (ABSY19_23150).
(4) N-Formimino-L-glutamate => N-Formyl-L-glutamate. Reaction R02286. No gene is listed for this step.
(5) N-Formyl-L-glutamate => L-Glutamate. Reaction R00525. No gene is listed for this step.
- Alternative to steps 4-5: N-Formimino-L-glutamate => L-Glutamate. N-Formimino-L-glutamate + H2O <=> L-Glutamate + Formamide (R02285, EC 3.5.3.8). Catalysed by formiminoglutamase: hutG (ABSY19_23145).

## Further reactions
- L-Histidine => Hercynine. L-Histidine + 3 S-Adenosyl-L-methionine + H+ <=> Hercynine + 3 S-Adenosyl-L-homocysteine (R01169, EC 2.1.1.44). Catalysed by L-histidine Nalpha-methyltransferase: egtD (ABSY19_20065).

This pathway is Histidine metabolism - Hydrogenophaga sp. ANAO-22.
KEGG pathway hyda00340
Class: Metabolism > Amino acid metabolism

## Modules complete in this genome
- Histidine biosynthesis, PRPP => histidine (M00026)
- Histidine degradation, histidine => N-formiminoglutamate => glutamate (M00045)
